Organism: Homo sapiens
Category: Metabolite Pathway / Metabolic

Summary
A triglyceride (TG, triacylglycerol, TAG, or triacylglyceride) is an ester derived from glycerol and three fatty acids. Triglycerides are the main constituents of body fat in humans and other animals, as well as vegetable fat. They are also present in the blood to enable the bidirectional transference of adipose fat and blood glucose from the liver, and are a major component of human skin oils. (Wikipedia) De novo biosynthesis of triglycerides is also known as the phosphatidic acid pathway, and it is mainly associated with the liver and adipose tissue. All membrane-localized enzymes are coloured dark green in the image. First, dihydroxyacetone phosphate (or glycerone phosphate) from glycolysis is used by the cytosolic enzyme glycerol-3-phosphate dehydrogenase [NAD(+)] to synthesize sn-glycerol 3-phosphate. Second, the mitochondrial outer membrane enzyme glycerol-3-phosphate acyltransferase esterifies an acyl-group to the sn-1 position of sn-glycerol 3-phosphate to form 1-acyl-sn-glycerol 3-phosphate (lysophosphatidic acid or LPA). The next three steps are localized to the endoplasmic reticulum membrane. The enzyme 1-acyl-sn-glycerol-3-phosphate acyltransferase converts LPA into phosphatidic acid (1,2-diacyl-sn-glycerol 3-phosphate) by esterifying an acyl-group to the sn-2 position of the glycerol backbone. Next, magnesium-dependent phosphatidate phosphatase catalyzes the conversion of phosphatidic acid into diacylglycerol. Last, the enzyme diacylglycerol O-acyltransferase synthesizes triacylglycerol from diacylglycerol and a fatty acyl-CoA.

Proteins
Glycerol-3-phosphate acyltransferase 1, mitochondrial (GPAM, Q9HCL2); Glycerol-3-phosphate dehydrogenase [NAD(+)], cytoplasmic (GPD1, P21695); 1-acyl-sn-glycerol-3-phosphate acyltransferase alpha (AGPAT1, Q99943); Diacylglycerol O-acyltransferase 1 (DGAT1, O75907); Phosphatidate phosphatase LPIN1 (LPIN1, Q14693)

Metabolites
Coenzyme A; DG(18:1(9Z)/24:0/0:0); Dihydroxyacetone phosphate; Glycerol 3-phosphate; Hydrogen Ion; LPA(18:1(9Z)/0:0); NAD; NADH; Oleoyl-CoA; PA(18:1(9Z)/24:0); Phosphate; TG(18:1(9Z)/24:0/18:3(6Z,9Z,12Z)); Tetracosanoyl-CoA; Water; gamma-Linolenoyl-CoA

Steps
1. NADH + Dihydroxyacetone phosphate + Hydrogen Ion => NAD + Glycerol 3-phosphate; catalyst: Glycerol-3-phosphate dehydrogenase [NAD(+)], cytoplasmic (GPD1)
2. Oleoyl-CoA + Glycerol 3-phosphate => Coenzyme A + LPA(18:1(9Z)/0:0); catalyst: Glycerol-3-phosphate acyltransferase 1, mitochondrial (GPAM)
3. Tetracosanoyl-CoA + LPA(18:1(9Z)/0:0) => Coenzyme A + PA(18:1(9Z)/24:0); catalyst: 1-acyl-sn-glycerol-3-phosphate acyltransferase alpha (AGPAT1)
4. PA(18:1(9Z)/24:0) + Water => DG(18:1(9Z)/24:0/0:0) + Phosphate; catalyst: Phosphatidate phosphatase LPIN1 (LPIN1)
5. DG(18:1(9Z)/24:0/0:0) + gamma-Linolenoyl-CoA => Coenzyme A + TG(18:1(9Z)/24:0/18:3(6Z,9Z,12Z)); catalyst: Diacylglycerol O-acyltransferase 1 (DGAT1)

Linked pathways
Glycolysis via Dihydroxyacetone phosphate

References
PMID 18238778, PMID 21873652, PMID 16214399, PMID 8944226, PMID 24549054, PMID 7772607, PMID 14702039, PMID 17974005

Pathway: De Novo Triacylglycerol Biosynthesis TG(18:1(9Z)/24:0/18:3(6Z,9Z,12Z)) (SMP0022235, PW023110)